One subsystem of SRR9275396.asm1 (Gibbons-Lab/2021_microbiome_course_data), a genome-scale metabolic model of an organism or community that the file does not name: 5 reactions and 6 genes.
The model file names no subsystems; reactions are grouped by the subsystem or pathway that their identifiers have in BiGG, VMH, KEGG or MetaCyc, so a group may be only a fragment of its pathway.

1. CAt6
   Calcium [cytosol] + Sodium [extracellular space] <-> Calcium [extracellular space] + Sodium [cytosol]
   Genes: k141_31_50

2. GALt2_3
   Beta D-Galactose [extracellular space] + H+ [extracellular space] -> Beta D-Galactose [cytosol] + H+ [cytosol]

3. NAt6
   H+ [extracellular space] + Sodium [extracellular space] -> H+ [cytosol] + Sodium [cytosol]
   Genes: k141_40_17 or k141_40_59 or k141_59_24

4. D sorbitol transport in via proton symport
   H+ [extracellular space] + D-Sorbitol [extracellular space] -> H+ [cytosol] + D-Sorbitol [cytosol]
   Genes: k141_114_11

5. Major Facilitator(MFS) TCDB:2.A.1.14.6
   Sodium [extracellular space] + Phosphate [extracellular space] -> Sodium [cytosol] + Phosphate [cytosol]
   Genes: k141_71_7

Subsystem: Secondary transporters